Glycine, serine and threonine metabolism in Enorma massiliensis
Subsystem of 1472761.0 (lanl/friendlyNets), a genome-scale metabolic model of Enorma massiliensis. It holds 18 reactions and 15 genes.
The model file names no subsystems; reactions are grouped by the subsystem or pathway that their identifiers have in BiGG, VMH, KEGG or MetaCyc, so a group may be only a fragment of its pathway.

reaction | equation | compartment | EC | gene rule | PMID
rxn00337_c0: ATP:L-aspartate 4-phosphotransferase | ATP + L-Aspartate ⇌ 4-Phospho-L-aspartate + ADP | cytosol | 2.7.2.4 | WP_087186879.1 | -
rxn01643_c0: L-Aspartate-4-semialdehyde:NADP+ oxidoreductase (phosphorylating) | NADPH + H+ + 4-Phospho-L-aspartate → NADP + Phosphate + L-Aspartate4-semialdehyde | cytosol | 1.2.1.11 | WP_087186864.1 | -
rxn01301_c0: L-Homoserine:NAD+ oxidoreductase | L-Homoserine + NAD ⇌ NADH + H+ + L-Aspartate4-semialdehyde | cytosol | 1.1.1.3 | WP_087186668.1 | -
rxn01302_c0: L-Homoserine:NADP+ oxidoreductase | NADP + L-Homoserine ⇌ NADPH + H+ + L-Aspartate4-semialdehyde | cytosol | 1.1.1.3 | WP_087186668.1 | -
rxn01102_c0: ATP:(R)-glycerate 3-phosphotransferase | Glycerate + ATP → 3-Phosphoglycerate + ADP + H+ | cytosol | 2.7.1.31 | WP_087186411.1 | -
rxn01101_c0: 3-Phospho-D-glycerate:NAD+ 2-oxidoreductase | NAD + 3-Phosphoglycerate ⇌ 3-Phosphonooxypyruvate + NADH + H+ | cytosol | 1.1.1.95 | WP_087186567.1 or WP_019128580.1 | -
rxn02914_c0: 3-Phosphoserine:2-oxoglutarate aminotransferase | 2-Oxoglutarate + phosphoserine ⇌ L-Glutamate + 3-Phosphonooxypyruvate | cytosol | 2.6.1.52 | WP_087186095.1 | -
rxn01300_c0: ATP:L-homoserine O-phosphotransferase | ATP + L-Homoserine → O-Phospho-L-homoserine + ADP + H+ | cytosol | 2.7.1.39 | WP_019127612.1 | -
rxn01069_c0: O-phospho-L-homoserine phosphate-lyase (adding water;L-threonine-forming) | H2O + O-Phospho-L-homoserine → Phosphate + L-Threonine | cytosol | 4.2.3.1, 4.2.99.2 | WP_087186863.1 | -
rxn00737_c0: L-threonine ammonia-lyase (2-oxobutanoate-forming) | L-Threonine → 2-Oxobutyrate + NH3 | cytosol | 4.3.1.19 | WP_087186542.1 | -
rxn00541_c0: L-threonine acetaldehyde-lyase (glycine-forming) | L-Threonine ⇌ Glycine + Acetaldehyde | cytosol | 4.1.2.5 | WP_087185910.1 | -
rxn00692_c0: 5,10-Methylenetetrahydrofolate:glycine hydroxymethyltransferase | H2O + Glycine + 5-10-Methylenetetrahydrofolate ⇌ Tetrahydrofolate + L-Serine | cytosol | 2.1.2.1 | WP_087186417.1 | -
rxn00165_c0: L-serine ammonia-lyase | L-Serine → NH3 + Pyruvate | cytosol | 4.2.1.13, 4.3.1.17, 4.3.1.19 | WP_087185990.1 or WP_087186542.1 | -
rxn15167_c0: L-serine hydro-lyase (adding homocysteine; L-cystathionine-forming) | L-Serine + Homocysteine → H2O + (2R)-2-azaniumyl-4-{[(2R)-2-azaniumyl-2-carboxylatoethyl]sulfanyl}butanoate | cytosol | 4.2.1.22 | - | -
rxn04142_c0: L-Allothreonine acetaldehyde-lyase | L-Allothreonine ⇌ Glycine + Acetaldehyde | cytosol | 4.1.2.48, 4.1.2.49, 4.1.2.5 | WP_087185910.1 | -
rxn00599_c0: Succinyl-CoA:glycine C-succinyl-transferase(decarboxylating) | Glycine + H+ + Succinyl-CoA → CoA + CO2 + 5-Aminolevulinate | cytosol | 2.3.1.37 | - | -
rxn00420_c0: O-phospho-L-serine phosphohydrolase | phosphoserine + H2O → Phosphate + L-Serine | cytosol | 3.1.3.3 | WP_239402037.1 | -
rxn10770_c0: choline dehydrogenase | Choline + NAD ⇌ Betaine aldehyde + NADH + H+ | cytosol | 1.1.1.1 | WP_087185978.1 | -